De Novo Triacylglycerol Biosynthesis TG(16:0/20:0/20:2(11Z,14Z)) (SMP0074071, PW075087)

Organism: Bos taurus
Category: Metabolic
Propagated by homology from PW033653

Description
A triglyceride (TG, triacylglycerol, TAG, or triacylglyceride) is an ester derived from glycerol and three fatty acids. Triglycerides are the main constituents of body fat in humans and other animals, as well as vegetable fat. They are also present in the blood to enable the bidirectional transference of adipose fat and blood glucose from the liver, and are a major component of human skin oils (Wikipedia). De novo biosynthesis of triglycerides is also known as the phosphatidic acid pathway, and it is mainly associated with the liver and adipose tissue. All membrane-localized enzymes are coloured dark green in the image. First, dihydroxyacetone phosphate (or glycerone phosphate) from glycolysis is used by the cytosolic enzyme glycerol-3-phosphate dehydrogenase [NAD(+)] to synthesize sn-glycerol 3-phosphate. Second, the mitochondrial outer membrane enzyme glycerol-3-phosphate acyltransferase esterifies an acyl-group to the sn-1 position of sn-glycerol 3-phosphate to form 1-acyl-sn-glycerol 3-phosphate (lysophosphatidic acid or LPA). The next three steps are localized to the endoplasmic reticulum membrane. The enzyme 1-acyl-sn-glycerol-3-phosphate acyltransferase converts LPA into phosphatidic acid (1,2-diacyl-sn-glycerol 3-phosphate) by esterifying an acyl-group to the sn-2 position of the glycerol backbone. Next, magnesium-dependent phosphatidate phosphatase catalyzes the conversion of phosphatidic acid into diacylglycerol. Last, the enzyme diacylglycerol O-acyltransferase synthesizes triacylglycerol from diacylglycerol and a fatty acyl-CoA.

Proteins
Glycerol-3-phosphate dehydrogenase [NAD(+)], cytoplasmic (GPD1, Q5EA88); Dihydroxyacetone phosphate acyltransferase (GNPAT, A4IF87); Lipin 1 (LPIN1, E1BPE8); Diacylglycerol O-acyltransferase 1 (DGAT1, Q8MK44); 1-acyl-sn-glycerol-3-phosphate acyltransferase alpha (AGPAT1, Q95JH2)

Metabolites
Coenzyme A; DG(16:0/20:0/0:0); Dihydroxyacetone phosphate; Eicosadienoyl-CoA; Eicosanoyl-CoA; Glycerol 3-phosphate; Hydrogen Ion; LPA(16:0/0:0); NAD; NADH; PA(16:0/20:0); Palmityl-CoA; Phosphate; TG(16:0/20:0/20:2(11Z,14Z)); Water

Reactions
1. NADH + Dihydroxyacetone phosphate + Hydrogen Ion => NAD + Glycerol 3-phosphate; catalyst: Glycerol-3-phosphate dehydrogenase [NAD(+)], cytoplasmic (GPD1)
2. Palmityl-CoA + Glycerol 3-phosphate => Coenzyme A + LPA(16:0/0:0); catalyst: Dihydroxyacetone phosphate acyltransferase (GNPAT)
3. Transport: LPA(16:0/0:0) [Mitochondrial Outer Membrane] => LPA(16:0/0:0) [Endoplasmic Reticulum Membrane]
4. Eicosanoyl-CoA + LPA(16:0/0:0) => Coenzyme A + PA(16:0/20:0); catalyst: 1-acyl-sn-glycerol-3-phosphate acyltransferase alpha (AGPAT1)
5. Water + PA(16:0/20:0) => DG(16:0/20:0/0:0) + Phosphate; catalyst: Lipin 1 (LPIN1)
6. DG(16:0/20:0/0:0) + Eicosadienoyl-CoA => Coenzyme A + TG(16:0/20:0/20:2(11Z,14Z)); catalyst: Diacylglycerol O-acyltransferase 1 (DGAT1)

Linked pathways
Glycolysis via Dihydroxyacetone phosphate

References
PMID 8944226